One subsystem of Path2Models BMID000000140963, a genome-scale metabolic model of Phytoplasma australiense: 19 reactions and 13 genes.
The model assigns no subsystems; reactions are grouped by the KEGG pathway of their KEGG reaction, so a group may be only a fragment of its pathway. Arrows are two-way because the pipeline did not curate directions.

reaction | equation | compartment | EC | gene rule | PMID
ATP:acetate phosphotransferase | acetyl phosphate(2-) + ADP <=> acetate + ATP | intracellular | 2.7.2.1, 2.7.2.15 | PAa_0121 or MetaCyc_GJ8P_129_MONOMER | -
diphosphate:acetate phosphotransferase | acetyl phosphate(2-) + phosphate <=> diphosphate(3-) + acetate | intracellular | 2.7.2.12 | PAa_0121 | -
acetyl-CoA:phosphate acetyltransferase | CoA + acetyl phosphate(2-) <=> acetyl-CoA(4-) + phosphate | intracellular | 2.3.1.8 | MetaCyc_GJ8P_283_MONOMER | -
acetyl-CoA:enzyme N6-(dihydrolipoyl)lysine S-acetyltransferase | dihydrolipoylprotein + acetyl-CoA(4-) <=> CoA + [Dihydrolipoyllysine-residue acetyltransferase] S-acetyldihydrolipoyllysine | intracellular | 2.3.1.12 | PAa_0688 or PAa_0686 or PAa_0687 or PAa_0689 | -
R03270 | H(+) + [Dihydrolipoyllysine-residue acetyltransferase] S-acetyldihydrolipoyllysine + Thiamine diphosphate <=> 2-Hydroxyethyl-ThPP + Enzyme N6-(lipoyl)lysine | intracellular | 1.2.4.1 | PAa_0686 or PAa_0687 or PAa_0688 or PAa_0689 | -
pyruvate:thiamin diphosphate acetaldehydetransferase (decarboxylating) | H(+) + H(+) + pyruvate + Thiamine diphosphate <=> CO(2) + 2-Hydroxyethyl-ThPP | intracellular | 1.2.4.1, 2.2.1.6, 4.1.1.1 | PAa_0686 or PAa_0687 or PAa_0688 or PAa_0689 or MetaCyc_GJ8P_706_MONOMER or MetaCyc_GJ8P_705_MONOMER | -
(S)-malate:NAD+ oxidoreductase (decarboxylating) | NAD(+) + (S)-malate <=> NADH(2-) + CO(2) + pyruvate | intracellular | 1.1.1.38, 1.1.1.39, 1.1.1.40, 4.1.1.3 | PAa_0769 or MetaCyc_GJ8P_788_MONOMER | -
pyruvate:ferredoxin 2-oxidoreductase (CoA-acetylating) | H(+) + CO(2) + reduced ferredoxin + acetyl-CoA(4-) <=> CoA + oxidized ferredoxin + pyruvate | intracellular | 1.2.7.-, 1.2.7.1 | PAa_0686 or PAa_0687 or PAa_0688 or PAa_0689 | -
ATP:pyruvate 2-O-phosphotransferase | pyruvate + ATP <=> H(+) + ADP + phosphoenolpyruvate | intracellular | 2.7.1.40 | PAa_0061 or MetaCyc_GJ8P_69_MONOMER | -
NTP:pyruvate O2-phosphotransferase | pyruvate + ribonucleoside triphosphate <=> ribonucleoside diphosphate + phosphoenolpyruvate | intracellular | 2.7.1.40 | PAa_0061 | -
ATP:pyruvate,water phosphotransferase | H2O + pyruvate + ATP <=> 2 H(+) + AMP + phosphoenolpyruvate + phosphate | intracellular | 2.7.9.2 | PAa_0061 | -
ATP:oxaloacetate carboxy-lyase (transphosphorylating;phosphoenolpyruvate-forming) | CO(2) + ADP + phosphoenolpyruvate <=> ATP + oxaloacetate | intracellular | 4.1.1.49 | - | -
(S)-malate:NAD+ oxidoreductase | H(+) + NADH(2-) + oxaloacetate <=> NAD(+) + (S)-malate | intracellular | 1.1.1.299, 1.1.1.37, 1.1.1.38 | - | -
(S)-malate hydro-lyase (fumarate-forming) | H2O + fumarate(2-) <=> (S)-malate | intracellular | 4.2.1.2 | - | -
(S)-Malate:NADP+ oxidoreductase(oxaloacetate-decarboxylating) | CO(2) + pyruvate + NADPH <=> NADP(+) + (S)-malate | intracellular | 1.1.1.38, 1.1.1.39, 1.1.1.40, 4.1.1.3 | MetaCyc_GJ8P_788_MONOMER | -
enzyme N6-(dihydrolipoyl)lysine:NAD+ oxidoreductase | H(+) + NADH(2-) + Enzyme N6-(lipoyl)lysine <=> dihydrolipoylprotein + NAD(+) | intracellular | 1.8.1.4 | PAa_0689 or PAa_0686 or PAa_0687 or PAa_0688 | -
(R)-Lactate:NAD+ oxidoreductase | H(+) + NADH(2-) + pyruvate <=> (R)-lactate + NAD(+) | intracellular | 1.1.1.28 | - | -
(S)-Lactate:NAD+ oxidoreductase | H(+) + NADH(2-) + pyruvate <=> (S)-lactate + NAD(+) | intracellular | 1.1.1.27 | - | -
Acetyl-CoA:formate C-acetyltransferase | CoA + pyruvate <=> acetyl-CoA(4-) + formate | intracellular | 1.97.1.4, 2.3.1.54 | PAa_0686 or PAa_0687 or PAa_0688 or PAa_0689 | -

Subsystem: Pyruvate metabolism